Aflatoxin biosynthesis in Synechococcus sp. (strain WH7803)
Subsystem of Path2Models BMID000000140603, a genome-scale metabolic model of Synechococcus sp. (strain WH7803). It holds 1 reaction and 4 genes.
The model assigns no subsystems; reactions are grouped by the KEGG pathway of their KEGG reaction, so a group may be only a fragment of its pathway. Arrows are two-way because the pipeline did not curate directions.

reaction | equation | compartment | EC | gene rule | PMID
Acetyl-CoA:carbon-dioxide ligase (ADP-forming) | H(+) + malonyl-CoA(5-) + ADP + phosphate ⇌ acetyl-CoA(4-) + ATP + bicarbonate | intracellular | 6.4.1.2 | SynWH7803_0033 or SynWH7803_0656 or SynWH7803_1148 or SynWH7803_2128 | -